Diaphorobacter-nitroreducens (paromita98/RECONSTRUCTION-OF-GENOME-SCALE-METABOLIC-MODEL): 2-deoxy-D-ribose degradation II
Organism: Diaphorobacter nitroreducens
4 reactions and 14 genes.

- 2 Acetyl-CoA ⇌ CoA + Acetoacetyl-CoA in the cytosol. Acetyl-CoA:acetyl-CoA C-acetyltransferase (EC 2.3.1.9), encoded by NZ_CP016278_1_1199726_1200907 or NZ_CP016278_1_1257000_1255831 or NZ_CP016278_1_2636002_2634809 or NZ_CP016278_1_3091537_3090332 or NZ_CP016278_1_3112547_3111384 or NZ_CP016278_1_3206280_3207449 or NZ_CP016278_1_3730617_3731780 or NZ_CP016278_1_3777578_3778768 or NZ_CP016278_1_3934413_3935609 or NZ_CP016278_1_685629_686795 or NZ_CP016278_1_824498_825670. KEGG R00238; MetaNetX MNXR95194.
- Acetyl-CoA + Butyryl-CoA ⇌ CoA + 3-Oxohexanoyl-CoA in the cytosol. butanoyl-CoA:acetyl-CoA C-butanoyltransferase (EC 2.3.1.9, 2.3.1.16), encoded by NZ_CP016278_1_1199735_1200904 or NZ_CP016278_1_824498_825670. KEGG R01177; MetaNetX MNXR95196.
- ATP + CoA + Acetoacetate → PPi + H+ + AMP + Acetoacetyl-CoA in the cytosol. Acetoacetate:CoA ligase (AMP-forming) (EC 6.2.1.16), encoded by NZ_CP016278_1_3167450_3165459. KEGG R01357; MetaNetX MNXR95136.
- ATP + Glycerate → H+ + ADP + 2-Phospho-D-glycerate in the cytosol. ATP:(R)-glycerate 2-phosphotransferase (EC 2.7.1.165), encoded by NZ_CP016278_1_2099935_2098640. KEGG R08572; MetaNetX MNXR100329.